aa_id (SysBioChalmers/nomenclature-toolbox): Carbon fixation in photosynthetic organisms
Organism: an organism or community that the file does not name
3 reactions and 3 genes.
The model file names no subsystems; reactions are grouped by the subsystem or pathway that their identifiers have in BiGG, VMH, KEGG or MetaCyc, so a group may be only a fragment of its pathway.

1. D-Fructose 6-phosphate:D-glyceraldehyde-3-phosphate glycolaldehyde, EC 2.2.1.1
   Glyceraldehyde3-phosphate + D-fructose-6-phosphate ⇌ D-Xylulose5-phosphate + D-Erythrose4-phosphate  (cytosol)
   Genes: kb|g.84.peg.1068

2. Sedoheptulose 1,7-bisphosphate D-glyceraldehyde-3-phosphate-lyase, EC 4.1.2.-, 4.1.2.13
   Sedoheptulose 1,7-bisphosphate ⇌ Glycerone-phosphate + D-Erythrose4-phosphate  (cytosol)
   Genes: kb|g.84.peg.703

3. D-Fructose-6-phosphate D-erythrose-4-phosphate-lyase, EC 4.1.2.22
   H+ + Phosphate + D-fructose-6-phosphate → Acetylphosphate + H2O + D-Erythrose4-phosphate  (cytosol)
   Genes: kb|g.84.peg.2232

Genes: kb|g.84.peg.1068, kb|g.84.peg.703, kb|g.84.peg.2232